Cardiolipin Biosynthesis CL(12:0/12:0/19:0/a-25:0) (SMP0189120)

Organism: Homo sapiens
Category: Metabolite Pathway / Metabolic

Description
Cardiolipin (CL) is an important component of the inner mitochondrial membrane where it constitutes about 20% of the total lipid composition. It is essential for the optimal function of numerous enzymes that are involved in mitochondrial energy metabolism (Wikipedia). Cardiolipin biosynthesis occurs mainly in the mitochondria, but there also exists an alternative synthesis route for CDP-diacylglycerol that takes place in the endoplasmic reticulum. This second route may supplement this pathway. All membrane-localized enzymes are coloured dark green in the image. First, dihydroxyacetone phosphate (or glycerone phosphate) from glycolysis is used by the cytosolic enzyme glycerol-3-phosphate dehydrogenase [NAD(+)] to synthesize sn-glycerol 3-phosphate. Second, the mitochondrial outer membrane enzyme glycerol-3-phosphate acyltransferase esterifies an acyl-group to the sn-1 position of sn-glycerol 3-phosphate to form 1-acyl-sn-glycerol 3-phosphate (lysophosphatidic acid or LPA). Third, the enzyme 1-acyl-sn-glycerol-3-phosphate acyltransferase converts LPA into phosphatidic acid (PA or 1,2-diacyl-sn-glycerol 3-phosphate) by esterifying an acyl-group to the sn-2 position of the glycerol backbone. PA is then transferred to the inner mitochondrial membrane to continue cardiolipin synthesis. Fourth, magnesium-dependent phosphatidate cytidylyltransferase catalyzes the conversion of PA into CDP-diacylglycerol. Fifth, CDP-diacylglycerol--glycerol-3-phosphate 3-phosphatidyltransferase synthesizes phosphatidylglycerophosphate (PGP). Sixth, phosphatidylglycerophosphatase and protein-tyrosine phosphatase dephosphorylates PGP to form phosphatidylglycerol (PG). Last, cardiolipin synthase catalyzes the synthesis of cardiolipin by transferring a phosphatidyl group from a second CDP-diacylglycerol to PG. It requires a divalent metal cation cofactor.

References
PMID 16678169, PMID 21173190, PMID 22409430, PMID 18238778, PMID 16460752, PMID 24549054, PMID 7772607, PMID 14702039, PMID 17974005